Pyrimidine metabolism - Staphylococcus aureus subsp. aureus 71193 (MSSA)
KEGG pathway sud00240
Organism: Staphylococcus aureus subsp. aureus 71193 (MSSA) (Prokaryotes > Bacteria > Bacilli > Staphylococcus)
The steps and any description are KEGG's general ones. This genome's genes are matched to them by orthology.
Class: Metabolism > Nucleotide metabolism

Pyrimidine deoxyribonucleotide biosynthesis, UDP => dTTP (module M00938, complete in this genome):
(1) UDP => dUDP. dUDP + Thioredoxin disulfide + H2O <=> Thioredoxin + UDP (R02018, EC 1.17.4.1). Catalysed by ribonucleoside-diphosphate reductase alpha chain: ST398NM01_0808; ribonucleoside-diphosphate reductase beta chain: ST398NM01_0809.
(2) dUDP <=> dUTP. ATP + dUDP <=> ADP + dUTP (R02331, EC 2.7.4.6). Catalysed by nucleoside-diphosphate kinase: ST398NM01_1467.
(3) dUTP => dUMP. dUTP + H2O <=> dUMP + Diphosphate (R02100, EC 3.6.1.23). Catalysed by dUTP diphosphatase: ST398NM01_2935.
(4) dUMP => dTMP. dUMP + 5,10-Methylenetetrahydrofolate <=> Dihydrofolate + dTMP (R02101, EC 2.1.1.45). Catalysed by thymidylate synthase: ST398NM01_1428.
(5) dTMP => dTDP. ATP + dTMP <=> ADP + dTDP (R02094, EC 2.7.4.9). Catalysed by dTMP kinase: ST398NM01_0548.
(6) dTDP <=> dTTP. ATP + dTDP <=> ADP + dTTP (R02093, EC 2.7.4.6). Catalysed by nucleoside-diphosphate kinase: ST398NM01_1467.

Pyrimidine ribonucleotide biosynthesis, UMP => UDP/UTP,CDP/CTP (module M00052, complete in this genome):
(1) UMP <=> UDP. ATP + UMP <=> ADP + UDP (R00158, EC 2.7.4.22). Catalysed by uridylate kinase: ST398NM01_1260.
(2) UDP <=> UTP. ATP + UDP <=> ADP + UTP (R00156, EC 2.7.4.6). Catalysed by nucleoside-diphosphate kinase: ST398NM01_1467.
(3) UTP => CTP. ATP + UTP + Ammonia <=> ADP + Orthophosphate + CTP (R00571, EC 6.3.4.2). Catalysed by CTP synthase: ST398NM01_2169. Alternatively: ATP + UTP + L-Glutamine + H2O <=> ADP + Orthophosphate + CTP + L-Glutamate (R00573, EC 6.3.4.2). Catalysed by CTP synthase: ST398NM01_2169.
(4) CTP <=> CDP. ATP + CDP <=> ADP + CTP (R00570, EC 2.7.4.6). Catalysed by nucleoside-diphosphate kinase: ST398NM01_1467.

Deoxyribonucleotide biosynthesis, ADP/GDP/CDP/UDP => dATP/dGTP/dCTP/dUTP (module M00053, complete in this genome):
(1) ADP => dADP. dADP + Thioredoxin disulfide + H2O <=> Thioredoxin + ADP (R02017, EC 1.17.4.1). Catalysed by ribonucleoside-diphosphate reductase alpha chain: ST398NM01_0808; ribonucleoside-diphosphate reductase beta chain: ST398NM01_0809.
(2) dADP => dATP. ATP + dADP <=> ADP + dATP (R01137, EC 2.7.4.6). Catalysed by nucleoside-diphosphate kinase: ST398NM01_1467.
(3) New starting compound: GDP => dGDP. dGDP + Thioredoxin disulfide + H2O <=> GDP + Thioredoxin (R02019, EC 1.17.4.1). Catalysed by ribonucleoside-diphosphate reductase alpha chain: ST398NM01_0808; ribonucleoside-diphosphate reductase beta chain: ST398NM01_0809.
(4) dGDP => dGTP. ATP + dGDP <=> ADP + dGTP (R01857, EC 2.7.4.6). Catalysed by nucleoside-diphosphate kinase: ST398NM01_1467.
(5) New starting compound: CDP => dCDP. dCDP + Thioredoxin disulfide + H2O <=> Thioredoxin + CDP (R02024, EC 1.17.4.1). Catalysed by ribonucleoside-diphosphate reductase alpha chain: ST398NM01_0808; ribonucleoside-diphosphate reductase beta chain: ST398NM01_0809.
(6) dCDP <=> dCTP. ATP + dCDP <=> ADP + dCTP (R02326, EC 2.7.4.6). Catalysed by nucleoside-diphosphate kinase: ST398NM01_1467.
(7) New starting compound: UDP => dUDP. Reaction R02018 (ST398NM01_0808, ST398NM01_0809), as in step 1 of module M00938.
(8) dUDP <=> dUTP. Reaction R02331 (ST398NM01_1467), as in step 2 of module M00938.

De novo pyrimidine biosynthesis, glutamine (+ PRPP) => UMP (module M00051, partly present):
(1) L-Glutamine => Carbamoyl phosphate. 2 ATP + L-Glutamine + HCO3- + H2O <=> 2 ADP + Orthophosphate + L-Glutamate + Carbamoyl phosphate (R00575, EC 6.3.5.5). Catalysed by carbamoyl-phosphate synthase large subunit: ST398NM01_1200; carbamoyl-phosphate synthase small subunit: ST398NM01_1199.
(2) Carbamoyl phosphate => N-Carbamoyl-L-aspartate. Carbamoyl phosphate + L-Aspartate <=> Orthophosphate + N-Carbamoyl-L-aspartate (R01397, EC 2.1.3.2). Catalysed by aspartate carbamoyltransferase catalytic subunit: ST398NM01_1197.
(3) N-Carbamoyl-L-aspartate <=> (S)-Dihydroorotate. (S)-Dihydroorotate + H2O <=> N-Carbamoyl-L-aspartate (R01993, EC 3.5.2.3). Catalysed by dihydroorotase: ST398NM01_1198.
(4) (S)-Dihydroorotate <=> Orotate. (S)-Dihydroorotate + Fumarate <=> Orotate + Succinate (R01867, EC 1.3.98.1). Catalysed by dihydroorotate dehydrogenase (fumarate): ST398NM01_2639.
(5) Orotate + 5-Phospho-alpha-D-ribose 1-diphosphate <=> Orotidine 5'-phosphate. Orotidine 5'-phosphate + Diphosphate <=> Orotate + 5-Phospho-alpha-D-ribose 1-diphosphate (R01870, EC 2.4.2.10). Catalysed by orotate phosphoribosyltransferase: ST398NM01_1202.
(6) Orotidine 5'-phosphate => UMP. Orotidine 5'-phosphate <=> UMP + CO2 (R00965, EC 4.1.1.23). Catalysed by orotidine-5'-phosphate decarboxylase: ST398NM01_1201.

Further reactions:
  Uracil => UMP. UMP + Diphosphate <=> Uracil + 5-Phospho-alpha-D-ribose 1-diphosphate (R00966, EC 2.4.2.9). Catalysed by uracil phosphoribosyltransferase: ST398NM01_2154; pyrimidine operon attenuation protein / uracil phosphoribosyltransferase: ST398NM01_1195.
  Uridine => UMP. ATP + Uridine <=> ADP + UMP (R00964, EC 2.7.1.48). Catalysed by uridine kinase: ST398NM01_1675.
  Uracil <=> Pseudouridine 5'-phosphate. Uracil + D-Ribose 5-phosphate <=> Pseudouridine 5'-phosphate + H2O (R01055, EC 4.2.1.70). Catalysed by pseudouridylate synthase: ST398NM01_0325.
  Uridine => UMP. UTP + Uridine <=> UDP + UMP (R00967). Catalysed by uridine kinase: ST398NM01_1675.
  Uridine => UMP. GTP + Uridine <=> GDP + UMP (R00968, EC 2.7.1.48). Catalysed by uridine kinase: ST398NM01_1675.
  Uridine => UMP. ITP + Uridine <=> IDP + UMP (R00970). Catalysed by uridine kinase: ST398NM01_1675.
  Uridine <=> Uracil. Uridine + Orthophosphate <=> Uracil + alpha-D-Ribose 1-phosphate (R01876, EC 2.4.2.2). Catalysed by pyrimidine-nucleoside phosphorylase: ST398NM01_2178.
  Uridine => UMP. dGTP + Uridine <=> dGDP + UMP (R01880). Catalysed by uridine kinase: ST398NM01_1675.
  Uridine => UMP. dTTP + Uridine <=> dTDP + UMP (R02097). Catalysed by uridine kinase: ST398NM01_1675.
  Uridine => UMP. dCTP + Uridine <=> dCDP + UMP (R02327). Catalysed by uridine kinase: ST398NM01_1675.
  Uridine => UMP. dUTP + Uridine <=> dUDP + UMP (R02332). Catalysed by uridine kinase: ST398NM01_1675.
  dUMP => dUDP. ATP + dUMP <=> ADP + dUDP (R02098, EC 2.7.4.9). Catalysed by dTMP kinase: ST398NM01_0548.
  Deoxyuridine => dUMP. ATP + Deoxyuridine <=> ADP + dUMP (R02099, EC 2.7.1.21). Catalysed by thymidine kinase: ST398NM01_2161.
  Deoxyuridine <=> Uracil. Deoxyuridine + Orthophosphate <=> Uracil + 2-Deoxy-D-ribose 1-phosphate (R02484, EC 2.4.2.2). Catalysed by pyrimidine-nucleoside phosphorylase: ST398NM01_2178.
  Thymidine => dTMP. ATP + Thymidine <=> ADP + dTMP (R01567, EC 2.7.1.21). Catalysed by thymidine kinase: ST398NM01_2161.
  Thymidine <=> Thymine + 2-Deoxy-D-ribose 1-phosphate. Thymidine + Orthophosphate <=> Thymine + 2-Deoxy-D-ribose 1-phosphate (R01570, EC 2.4.2.2). Catalysed by pyrimidine-nucleoside phosphorylase: ST398NM01_2178.
  UTP => dUTP. UTP + Formate <=> dUTP + CO2 + H2O (R11635, EC 1.1.98.6). Catalysed by ribonucleoside-triphosphate reductase (formate): ST398NM01_2664.
  Cytosine <=> Cytidine. Cytidine + Orthophosphate <=> Cytosine + alpha-D-Ribose 1-phosphate (R02296, EC 2.4.2.2). Catalysed by pyrimidine-nucleoside phosphorylase: ST398NM01_2178.
  Cytidine => CMP. ATP + Cytidine <=> ADP + CMP (R00513, EC 2.7.1.48). Catalysed by uridine kinase: ST398NM01_1675.
  Cytidine => CMP. UTP + Cytidine <=> UDP + CMP (R00516). Catalysed by uridine kinase: ST398NM01_1675.
  CMP <=> CDP. ATP + CMP <=> ADP + CDP (R00512, EC 2.7.4.25). Catalysed by CMP/dCMP kinase: ST398NM01_1476.
  dCMP => dUMP. dCMP + H2O <=> dUMP + Ammonia (R01663, EC 3.5.4.12). Catalysed by dCMP deaminase: ST398NM01_1654.
  Deoxycytidine => dCMP. ATP + Deoxycytidine <=> ADP + dCMP (R01666, EC 2.7.1.74). Catalysed by deoxyadenosine/deoxycytidine kinase: ST398NM01_0631.
  dCMP <=> dCDP. ATP + dCMP <=> ADP + dCDP (R01665, EC 2.7.4.25). Catalysed by CMP/dCMP kinase: ST398NM01_1476.
  2'-Deoxy-5-hydroxymethylcytidine-5'-diphosphate => 2'-Deoxy-5-hydroxymethylcytidine-5'-triphosphate. 2'-Deoxy-5-hydroxymethylcytidine-5'-diphosphate + ATP <=> 2'-Deoxy-5-hydroxymethylcytidine-5'-triphosphate + ADP (R00139, EC 2.7.4.6). Catalysed by nucleoside-diphosphate kinase: ST398NM01_1467.
  Deoxycytidine => Deoxyuridine. Deoxycytidine + H2O <=> Deoxyuridine + Ammonia (R02485, EC 3.5.4.5). Catalysed by cytidine deaminase: ST398NM01_1633.
  Cytidine => CMP. GTP + Cytidine <=> GDP + CMP (R00517, EC 2.7.1.48). Catalysed by uridine kinase: ST398NM01_1675.
  Cytidine => CMP. dATP + Cytidine <=> dADP + CMP (R01548). Catalysed by uridine kinase: ST398NM01_1675.
  Cytidine => Uridine. Cytidine + H2O <=> Uridine + Ammonia (R01878, EC 3.5.4.5). Catalysed by cytidine deaminase: ST398NM01_1633.
  Cytidine => CMP. dGTP + Cytidine <=> dGDP + CMP (R02091). Catalysed by uridine kinase: ST398NM01_1675.
  Cytidine => CMP. dCTP + Cytidine <=> dCDP + CMP (R02371). Catalysed by uridine kinase: ST398NM01_1675.
  Cytidine => CMP. dUTP + Cytidine <=> dUDP + CMP (R02372). Catalysed by uridine kinase: ST398NM01_1675.
  CTP => dCTP. CTP + Formate <=> dCTP + CO2 + H2O (R11636, EC 1.1.98.6). Catalysed by ribonucleoside-triphosphate reductase (formate): ST398NM01_2664.
  2',3'-Cyclic UMP => 3'-UMP. 2',3'-Cyclic UMP + H2O <=> 3'-UMP (R03538, EC 3.1.4.16). Catalysed by 2',3'-cyclic-nucleotide 2'-phosphodiesterase / 3'-nucleotidase: ST398NM01_0159; 2',3'-cyclic-nucleotide 2'-phosphodiesterase: ST398NM01_1290.
  3'-UMP => Uridine. 3'-UMP + H2O <=> Uridine + Orthophosphate (R01877, EC 3.1.3.6). Catalysed by 2',3'-cyclic-nucleotide 2'-phosphodiesterase / 3'-nucleotidase: ST398NM01_0159.
  2',3'-Cyclic CMP => 3'-CMP. 2',3'-Cyclic CMP + H2O <=> 3'-CMP (R03929, EC 3.1.4.16). Catalysed by 2',3'-cyclic-nucleotide 2'-phosphodiesterase / 3'-nucleotidase: ST398NM01_0159; 2',3'-cyclic-nucleotide 2'-phosphodiesterase: ST398NM01_1290.
  3'-CMP => Cytidine. 3'-CMP + H2O <=> Cytidine + Orthophosphate (R02370, EC 3.1.3.6). Catalysed by 2',3'-cyclic-nucleotide 2'-phosphodiesterase / 3'-nucleotidase: ST398NM01_0159.

Modules complete in this genome:
  Pyrimidine ribonucleotide biosynthesis, UMP => UDP/UTP,CDP/CTP (M00052)
  Deoxyribonucleotide biosynthesis, ADP/GDP/CDP/UDP => dATP/dGTP/dCTP/dUTP (M00053)
  Pyrimidine deoxyribonucleotide biosynthesis, UDP => dTTP (M00938)
